Pathway: Nucleotide excision repair - Streptococcus pyogenes Manfredo (serotype M5)
KEGG pathway spf03420
Organism: Streptococcus pyogenes Manfredo (serotype M5) (Prokaryotes > Bacteria > Bacilli > Streptococcus)
Genes are placed on KEGG's reference pathway by orthology. The organism may not use every step.
Class: Genetic Information Processing > Replication and repair

[Genes]
trcF (SpyM50006): putative transcription-repair coupling factor [K03723; EC 5.6.2.4]
uvrA (SpyM50300): UvrABC system protein A (UvrA protein) [K03701]
uvrB (SpyM50790): UvrABC system protein B (UvrB protein) [K03702]
uvrC (SpyM50978): UvrABC system protein C [K03703]
pcrA (SpyM50823): putative ATP-dependent DNA helicase [K03657; EC 5.6.2.4]
polA (SpyM50152): DNA polymerase I [K02335; EC 2.7.7.7]
lig (SpyM51235): DNA ligase [K01972; EC 6.5.1.2]
